One subsystem of bin13.mdl (vicru93/Community-scale-metabolic-modelling-in-AD), a genome-scale metabolic model of an organism or community that the file does not name: 7 reactions and 10 genes.
The model file names no subsystems; reactions are grouped by the subsystem or pathway that their identifiers have in BiGG, VMH, KEGG or MetaCyc, so a group may be only a fragment of its pathway.

- ATP + D-Lyxulose → ADP + H+ + D-Xylulose5-phosphate in the cytosol. ATP:D-xylulose 5-phosphotransferase (EC 2.7.1.17), encoded by bin13.fa_assembly.RAST.CDS.1746 and bin13.fa_assembly.RAST.CDS.1746_mRNA.
- L-ribulose-5-phosphate ⇌ D-Xylulose5-phosphate in the cytosol. L-ribulose-5-phosphate 4-epimerase (EC 5.1.3.4), encoded by bin13.fa_assembly.RAST.CDS.1063 and bin13.fa_assembly.RAST.CDS.1063_mRNA and bin13.fa_assembly.RAST.CDS.838 and bin13.fa_assembly.RAST.CDS.838_mRNA.
- ATP + D-Ribulose → ADP + H+ + D-Ribulose5-phosphate in the cytosol. ATP:D-ribulose 5-phosphotransferase (EC 2.7.1.47, 2.7.1.16), encoded by bin13.fa_assembly.RAST.CDS.839 and bin13.fa_assembly.RAST.CDS.839_mRNA.
- D-Galacturonate ⇌ D-Tagaturonate in the cytosol. D-Galacturonate aldose-ketose-isomerase (EC 5.3.1.12), encoded by bin13.fa_assembly.RAST.CDS.155_mRNA and bin13.fa_assembly.RAST.CDS.155.
- galacturonate ⇌ D-Tagaturonate in the cytosol. D-Galacturonate aldose-ketose-isomerase (EC 5.3.1.12), encoded by bin13.fa_assembly.RAST.CDS.155_mRNA and bin13.fa_assembly.RAST.CDS.155.
- ATP + L-Ribulose → ADP + H+ + L-ribulose-5-phosphate in the cytosol. ATP:L-ribulose 5-phosphotransferase (EC 2.7.1.16), encoded by bin13.fa_assembly.RAST.CDS.839 and bin13.fa_assembly.RAST.CDS.839_mRNA.
- Glucuronate ⇌ D-Fructuronate in the cytosol. D-glucuronate aldose-ketose-isomerase (EC 5.3.1.12), encoded by bin13.fa_assembly.RAST.CDS.155_mRNA and bin13.fa_assembly.RAST.CDS.155.

Genes: bin13.fa_assembly.RAST.CDS.1746, bin13.fa_assembly.RAST.CDS.1746_mRNA, bin13.fa_assembly.RAST.CDS.1063, bin13.fa_assembly.RAST.CDS.1063_mRNA, bin13.fa_assembly.RAST.CDS.838, bin13.fa_assembly.RAST.CDS.838_mRNA, bin13.fa_assembly.RAST.CDS.839, bin13.fa_assembly.RAST.CDS.839_mRNA, bin13.fa_assembly.RAST.CDS.155_mRNA, bin13.fa_assembly.RAST.CDS.155

Subsystem: Pentose and glucuronate interconversions